Nicotinate and nicotinamide metabolism in Anaerostipes caccae L1-92
Subsystem of . (ModelSEED/MicrobiomeNotebooks), a genome-scale metabolic model of Anaerostipes caccae L1-92. It holds 16 reactions and 11 genes.
The model file names no subsystems; reactions are grouped by the subsystem or pathway that their identifiers have in BiGG, VMH, KEGG or MetaCyc, so a group may be only a fragment of its pathway.

reaction | equation | compartment | EC | gene rule | PMID
Nicotinamide ribonucleotide phosphohydrolase | H2O + Nicotinamide ribonucleotide → Phosphate + N-Ribosylnicotinamide | cytosol | 3.1.3.5 | KCEMEB_10275 | -
N-Ribosylnicotinamide:orthophosphate ribosyltransferase | Phosphate + N-Ribosylnicotinamide ⇌ H+ + Nicotinamide + Ribose 1-phosphate | cytosol | 2.4.2.1 | KCEMEB_08925 | -
Nicotinamide amidohydrolase | H2O + Nicotinamide → NH3 + Niacin | cytosol | 3.5.1.19, 3.5.1.4 | KCEMEB_00210 | -
nicotinic acid mononucleotide pyrophosphorylase | H2O + ATP + PRPP + Niacin → ADP + Phosphate + PPi + H+ + Nicotinate ribonucleotide | cytosol | 2.4.2.11, 6.3.4.21 | KCEMEB_16100 | -
Nicotinate D-ribonucleotide phosphohydrolase | H2O + Nicotinate ribonucleotide → Phosphate + Nicotinate D-ribonucleoside | cytosol | 3.1.3.5 | KCEMEB_10275 | -
Nicotinate D-ribonucleoside:orthophosphate ribosyltransferase | Phosphate + Nicotinate D-ribonucleoside ⇌ H+ + Niacin + Ribose 1-phosphate | cytosol | 2.4.2.1 | KCEMEB_08925 | -
Nicotinate D-ribonucleotide:diphosphate phosphoribosyltransferase | PPi + Nicotinate ribonucleotide ⇌ PRPP + Niacin | cytosol | 2.4.2.11 | KCEMEB_16100 | -
Nicotinate-nucleotide:pyrophosphate phosphoribosyltransferase (carboxylating) | H+ + PRPP + Quinolinate → CO2 + PPi + Nicotinate ribonucleotide | cytosol | 2.4.2.19 | KCEMEB_14230 | -
Nicotinamide-D-ribonucleotide amidohydrolase | H2O + Nicotinamide ribonucleotide ⇌ NH3 + Nicotinate ribonucleotide | cytosol | 3.5.1.42 | KCEMEB_06630 | -
ATP:nicotinamide-nucleotide adenylyltransferase | ATP + Nicotinate ribonucleotide ⇌ PPi + Deamido-NAD | cytosol | 2.7.7.1, 2.7.7.18 | KCEMEB_10225 | -
Deamido-NAD+:L-glutamine amido-ligase (AMP-forming) | H2O + ATP + L-Glutamine + Deamido-NAD → NAD + PPi + AMP + L-Glutamate + 2 H+ | cytosol | 6.3.5.1 | KCEMEB_13205 | -
deamido-NAD+:ammonia ligase (AMP-forming) | ATP + NH3 + Deamido-NAD → NAD + PPi + AMP + 2 H+ | cytosol | 6.3.1.5, 6.3.5.1 | KCEMEB_13205 | -
ATP:nicotinamide-nucleotide adenylyltransferase | ATP + Nicotinamide ribonucleotide → NAD + PPi | cytosol | 2.7.7.1, 2.7.7.18 | KCEMEB_10225 | -
ATP:NAD+ 2'-phosphotransferase | ATP + NAD ⇌ NADP + ADP + H+ | cytosol | 2.7.1.23 | KCEMEB_07975 | -
L-aspartate:oxygen oxidoreductase | O2 + L-Aspartate → H2O2 + H+ + Iminoaspartate | cytosol | 1.4.3.16 | KCEMEB_14235 | -
glycerone phosphate:iminosuccinate alkyltransferase (cyclizing) | Glycerone-phosphate + Iminoaspartate → 2 H2O + Phosphate + Quinolinate | cytosol | 2.5.1.72 | KCEMEB_14240 | -